Unassigned in Bacillus timonensis 10403023
Subsystem of AGORA 1.03 Bacillus timonensis 10403023, a genome-scale metabolic model of Bacillus timonensis 10403023. It holds 6 reactions and 8 genes.

reaction | equation | compartment | EC | gene rule | PMID
r0318i: Propanoate:CoA ligase (AMP-forming) irreversible | ATP + H+ + propionate -> Propinol adenylate + Diphosphate | cytosol | - | g.23344.CDS.3139 or g.23344.CDS.2014 | -
r0220: Propinol Adenylate:Coa Ligase (AMP-Forming) Ec:6.2.1.17 Ec:6.2.1.1 | Propinol adenylate + CoA <-> AMP + H+ + Propanoyl-CoA | cytosol | - | g.23344.CDS.3139 or g.23344.CDS.2014 | -
r0392: D-Glyceraldehyde:NAD+ Oxidoreductase Ec:1.2.1.3 | D-Glyceraldehyde + H2O + NAD+ <-> D-glycerate + 2 H+ + NADH | cytosol | - | g.23344.CDS.1916 or g.23344.CDS.1434 or g.23344.CDS.226 or g.23344.CDS.1352 | -
r0339: ATP:(R)-Glycerate 3-Phosphotransferase Ec:2.7.1.31 | ATP + D-glycerate -> 3-Phospho-D-glycerate + ADP + H+ | cytosol | - | g.23344.CDS.2046 | -
r0422: Isocitrate:NADP+ Oxidoreductase (Decarboxylating) Ec:1.1.1.42 | Isocitrate + NADP+ <-> oxalatosuccinate(3-) + H+ + NADPH | cytosol | 1.1.1.42 | g.23344.CDS.3826 | -
r0082: Oxalosuccinate:NADP+ Oxidoreductase (Decarboxylating) Ec:1.1.1.42 | oxalatosuccinate(3-) + H+ -> 2-Oxoglutarate + CO2 | cytosol | 1.1.1.42 | g.23344.CDS.3826 | -